nitrate reduction I (denitrification) in an organism or community that the file does not name
Subsystem of azospira_genomic (mishakula-group/community_sampling), a genome-scale metabolic model of an organism or community that the file does not name. It holds 5 reactions and 5 genes.
The model file names no subsystems; reactions are grouped by the subsystem or pathway that their identifiers have in BiGG, VMH, KEGG or MetaCyc, so a group may be only a fragment of its pathway.

1. nitric-oxide:ferricytochrome-c oxidoreductase (oryzae_rxn00567_c0), EC 1.7.2.1, 1.9.3.2
   2 H+0 [oryzae_c] + Cytochrome c2+0 [oryzae_c] + Nitrite0 [oryzae_e] + 0.01 oryzae_rxn00567_c0 lower bound [fraction_reaction] -> Cytochrome c3+0 [oryzae_c] + H2O0 [oryzae_e] + NO0 [oryzae_e]
   Genes: oryzae_NC_016616_1_2195187_2196731 or oryzae_NC_016616_1_3559372_3557825

2. Nitrogen:(NAD) oxidoreductase (N2O-forming) (oryzae_rxn11937_oryzae_c0_oryzae_c), EC 1.7.2.4
   H+0 [oryzae_c] + NADH0 [oryzae_c] + Nitrous oxide0 [oryzae_c] + 0.01 oryzae_rxn11937_oryzae_c0_oryzae_c lower bound [fraction_reaction] -> H2O0 [oryzae_c] + NAD0 [oryzae_c] + N20 [oryzae_c]
   Genes: oryzae_NC_016616_1_3552749_3550917 or oryzae_NC_016616_1_893640_895472

3. NarA (oryzae_rxn12498_oryzae_c0_oryzae_c), EC 1.7.5.1
   Nitrate0 + Ubiquinol-80 -> H2O0 + Nitrite0 + Ubiquinone-80  (oryzae_c)
   Genes: oryzae_NC_016616_1_150651_149665 Closed in the default model.

4. Nitrite reductase (NO forming) (oryzae_rxn90093_oryzae_c0_oryzae_c), EC 1.7.2.1, 1.9.3.2
   2 H+0 [oryzae_c] + Nitrite0 [oryzae_c] + Cytochrome c2+0 [oryzae_c] + 0.01 oryzae_rxn90093_oryzae_c0_oryzae_c lower bound [fraction_reaction] -> H2O0 [oryzae_c] + Cytochrome c3+0 [oryzae_c] + NO0 [oryzae_c]
   Genes: oryzae_NC_016616_1_2195187_2196731 or oryzae_NC_016616_1_3559372_3557825

5. nitrous-oxide reductase (oryzae_rxn90095_c0), EC 1.7.2.4
   2 Cytochrome c2+0 [oryzae_c] + 2 H+0 [oryzae_e] + Nitrous oxide0 [oryzae_c] + 0.01 oryzae_rxn90095_c0 lower bound [fraction_reaction] -> H2O0 [oryzae_c] + 2 Cytochrome c3+0 [oryzae_c] + N20 [oryzae_c]
   Genes: oryzae_NC_016616_1_3552749_3550917 or oryzae_NC_016616_1_893640_895472